One subsystem of Skeletal Muscle ['T1(81446)'] (ACabbia/tissueModels-distance), a genome-scale metabolic model of an organism or community that the file does not name: 11 reactions and 7 genes.
The model file names no subsystems; reactions are grouped by the subsystem or pathway that their identifiers have in BiGG, VMH, KEGG or MetaCyc, so a group may be only a fragment of its pathway.

reaction | equation | compartment | EC | gene rule | PMID
fatty acyl-CoA desaturase (n-C18:1CoA -> n-C18:2CoA) | H+ + NADH(2-) + dioxygen + oleoyl-CoA(4-) -> 2 H2O + linoelaidyl coenzyme A + NAD(1-) | cytoplasm | - | HGNC:3575 | -
fatty-acyl-CoA elongation (n-C20:4CoA) | arachidonoyl-CoA(4-) + 5 H+ + malonyl-CoA(5-) + 4 NADPH(4-) + dioxygen -> (7Z,10Z,13Z,16Z)-docosatetraenoyl-CoA(4-) + CO2 + coenzyme A(4-) + 3 H2O + 4 NADP(3-) | cytoplasm | - | HGNC:14415 or HGNC:14416 or HGNC:15829 or HGNC:21308 | -
fatty acyl-CoA synthase (n-C8:0CoA), lumped reaction | acetyl-CoA(4-) + 9 H+ + 3 malonyl-CoA(5-) + 6 NADPH(4-) -> 3 CO2 + 3 coenzyme A(4-) + 3 H2O + 6 NADP(3-) + octanoyl-CoA(4-) | cytoplasm | 2.3.1.86 | HGNC:3594 | -
fatty acyl-CoA synthase (n-C10:0CoA) | 3 H+ + malonyl-CoA(5-) + 2 NADPH(4-) + octanoyl-CoA(4-) -> CO2 + coenzyme A(4-) + decanoyl-CoA(4-) + H2O + 2 NADP(3-) | cytoplasm | 2.3.1.86 | (HGNC:14416 and HGNC:15829 and HGNC:21308 and HGNC:3594) or HGNC:3594 | -
fatty-acyl-CoA synthase (n-C12:0CoA) | decanoyl-CoA(4-) + 3 H+ + malonyl-CoA(5-) + 2 NADPH(4-) -> CO2 + coenzyme A(4-) + lauroyl-CoA(4-) + H2O + 2 NADP(3-) | cytoplasm | 2.3.1.86 | (HGNC:14416 and HGNC:15829 and HGNC:21308 and HGNC:3594) or HGNC:3594 | -
fatty-acyl-CoA synthase (n-C14:0CoA) | lauroyl-CoA(4-) + 3 H+ + malonyl-CoA(5-) + 2 NADPH(4-) -> CO2 + coenzyme A(4-) + H2O + 2 NADP(3-) + myristoyl-CoA(4-) | cytoplasm | 2.3.1.86 | (HGNC:14416 and HGNC:15829 and HGNC:21308 and HGNC:3594) or HGNC:3594 | -
fatty-acyl-CoA synthase (n-C16:0CoA) | 3 H+ + malonyl-CoA(5-) + 2 NADPH(4-) + myristoyl-CoA(4-) -> CO2 + coenzyme A(4-) + H2O + 2 NADP(3-) + palmitoyl-CoA(4-) | cytoplasm | 2.3.1.86 | (HGNC:14416 and HGNC:15829 and HGNC:21308 and HGNC:3594) or HGNC:3594 | -
palmitoyl-CoA desaturase (n-C16:0CoA -> n-C16:1CoA) | H+ + NADH(2-) + dioxygen + palmitoyl-CoA(4-) -> 2 H2O + (E)-hexadec-2-enoyl-CoA(4-) + NAD(1-) | cytoplasm | - | HGNC:10571 | -
fatty-acyl-CoA synthase (n-C18:0CoA) | 3 H+ + malonyl-CoA(5-) + 2 NADPH(4-) + palmitoyl-CoA(4-) -> CO2 + coenzyme A(4-) + H2O + 2 NADP(3-) + stearoyl-CoA(4-) | cytoplasm | 2.3.1.86 | (HGNC:14416 and HGNC:15829 and HGNC:21308 and HGNC:3594) or HGNC:3594 | -
stearoyl-CoA desaturase (n-C18:0CoA -> n-C18:1CoA) | H+ + NADH(2-) + dioxygen + stearoyl-CoA(4-) -> 2 H2O + NAD(1-) + (11E)-octadecenoyl-CoA(4-) | cytoplasm | - | HGNC:10571 | -
stearoyl-CoA desaturase (n-C18:0CoA -> n-C18:1CoA) | H+ + NADH(2-) + dioxygen + stearoyl-CoA(4-) -> 2 H2O + NAD(1-) + trans-2-octadecenoyl-CoA | cytoplasm | - | HGNC:10571 | -

Subsystem: Fatty acid elongation